One subsystem of mbry_add_from_modelseed_4 (xinlia/BuildGEM), a genome-scale metabolic model of Methylocystis bryophila: 4 reactions.
The model file names no subsystems; reactions are grouped by the subsystem or pathway that their identifiers have in BiGG, VMH, KEGG or MetaCyc, so a group may be only a fragment of its pathway.

reaction | equation | compartment | EC | gene rule | PMID
glutarate-semialdehyde:NAD+ oxidoreductase | 5-Oxopentanoate + H2O + NAD <=> Glutarate + NADH + 2 H+ | cytosol | 1.2.1.20 | - | -
4-Trimethylammoniobutanal:NAD+ 1-oxidoreductase | 4-Trimethylammoniobutanal + H2O + NAD => gamma-butyrobetaine + NADH + 2 H+ | cytosol | 1.2.1.3, 1.2.1.47 | - | -
Butanoyl-CoA:acetoacetate CoA-transferase | Butyryl-CoA + Acetoacetate => Butyrate + Acetoacetyl-CoA | cytosol | 2.8.3.9 | - | -
L-Lysine 2,3-aminomutase | L-Lysine => L-beta-Lysine | cytosol | 5.4.3.2 | - | -

Subsystem: Lysine degradation